One subsystem of Salinibacter ruber DSM 13855 SEED model (ModelSEED/ProjectNotebooks), a genome-scale metabolic model of Salinibacter ruber DSM 13855: 28 reactions and 17 genes.

- Phosphate + H+ + Cytidine <=> Cytosine + Ribose 1-phosphate in the cytosol. Cytidine:orthophosphate alpha-D-ribosyltransferase (EC 2.4.2.2), encoded by peg.1083.
- ATP + CMP <=> ADP + CDP in the cytosol. ATP:CMP phosphotransferase (EC 2.7.4.14), encoded by peg.1692.
- ATP + CDP <=> ADP + CTP in the cytosol. ATP:nucleoside-diphosphate phosphatransferase (EC 2.7.4.6), encoded by peg.1007.
- ATP + NH3 + UTP <=> ADP + Phosphate + CTP + 2 H+ in the cytosol. UTP:ammonia ligase(ADP-forming) (EC 6.3.4.2), encoded by peg.510.
- H2O + CTP + H+ => NH3 + UTP in the cytosol. CTP aminohydrolase (EC 3.5.4.13), encoded by peg.1351.
- UTP + Cytidine <=> UDP + CMP in the cytosol. UTP:cytidine 5'-phosphotransferase (EC 2.7.1.48), encoded by peg.487.
- H2O + ATP + L-Glutamine + UTP => ADP + Phosphate + L-Glutamate + CTP + 2 H+ in the cytosol. UTP:ammonia ligase(ADP-forming) (EC 6.3.4.2), encoded by peg.510.
- ATP + UDP <=> ADP + UTP in the cytosol. ATP:nucleoside-diphosphate phosphatransferase (EC 2.7.4.6), encoded by peg.1007.
- GTP + Cytidine <=> GDP + CMP in the cytosol. GTP:cytidine 5'-phosphotransferase (EC 2.7.1.48), encoded by peg.487.
- ATP + Thymidine <=> ADP + dTMP in the cytosol. ATP:thymidine 5'-phosphotransferase (EC 2.7.1.21), encoded by peg.2418.
- ATP + dTMP <=> ADP + dTDP in the cytosol. ATP:dTMP phosphotransferase (EC 2.7.4.9), encoded by (peg.1461) or (peg.2552).
- ATP + dTDP <=> ADP + TTP in the cytosol. ATP:nucleoside-diphosphate phosphatransferase (EC 2.7.4.6), encoded by peg.1007.
- H2O + H+ + Deoxycytidine => NH3 + Deoxyuridine in the cytosol. Deoxycytidine aminohydrolase (EC 3.5.4.5), encoded by peg.1321.
- ATP + Deoxyuridine <=> ADP + dUMP in the cytosol. ATP:deoxyuridine 5'-phosphotransferase (EC 2.7.1.21), encoded by peg.2418.
- 5-10-Methylenetetrahydrofolate + dUMP => dTMP + Dihydrofolate in the cytosol. 5,10-Methylenetetrahydrofolate:dUMP C-methyltransferase (EC 2.1.1.45), encoded by peg.384.
- Phosphate + H+ + Deoxyuridine <=> Uracil + deoxyribose-1-phosphate in the cytosol. deoxyuridine:orthophosphate 2-deoxy-D-ribosyltransferase (EC 2.4.2.1), encoded by (peg.1083) or (peg.2017) or (peg.641).
- Uracil + PRPP => PPi + UMP in the cytosol. UMP:pyrophosphate phosphoribosyltransferase (EC 2.4.2.9), encoded by peg.1253.
- ATP + Uridine <=> ADP + UMP in the cytosol. ATP:uridine 5'-phosphotransferase (EC 2.7.1.48), encoded by peg.487.
- ITP + Uridine <=> IDP + UMP in the cytosol. ITP:uridine 5'-phosphotransferase (EC 2.7.1.48), encoded by peg.487.
- ATP + IDP <=> ADP + ITP in the cytosol. ATP:nucleoside-diphosphate phosphatransferase (EC 2.7.4.6), encoded by peg.1007.
- GTP + Uridine <=> GDP + UMP in the cytosol. GTP:uridine 5'-phosphotransferase (EC 2.7.1.48), encoded by peg.487.
- NADPH + H+ + trdox <=> NADP + trdrd in the cytosol. TRDR (EC 1.8.1.9), encoded by (peg.1231) or (peg.2515) or (peg.617).
- H2O + H+ + Cytidine => NH3 + Uridine in the cytosol. Cytidine aminohydrolase (EC 3.5.4.5), encoded by peg.1321.
- ATP + dCMP <=> ADP + dCDP in the cytosol. ATP:CMP phosphotransferase (EC 2.7.4.14), encoded by peg.1692.
- ATP + dCDP <=> ADP + dCTP in the cytosol. ATP:nucleoside-diphosphate phosphatransferase (EC 2.7.4.6), encoded by peg.1007.
- H2O + H+ + dCTP => NH3 + dUTP in the cytosol. dCTP aminohydrolase (EC 3.5.4.13), encoded by peg.1351.
- ATP + dUDP <=> ADP + dUTP in the cytosol. ATP:nucleoside-diphosphate phosphatransferase (EC 2.7.4.6), encoded by peg.1007.
- ATP + Cytidine <=> ADP + CMP in the cytosol. ATP:cytidine 5'-phosphotransferase (EC 2.7.1.48), encoded by peg.487.

Genes: peg.1083, peg.1461, peg.2552, peg.1692, peg.1007, peg.487, peg.384, peg.2418, peg.1321, peg.1231, peg.2515, peg.617, peg.1351, peg.510, peg.1253, peg.2017, peg.641

Subsystem: pyrimidine conversions